One subsystem of BY (cumbof/muODE), a genome-scale metabolic model of an organism or community that the file does not name: 16 reactions and 8 genes.

- Homocysteine + 5-Methyltetrahydrofolate -> L-Methionine + Tetrahydrofolate in the cytosol. 5-Methyltetrahydrofolate:L-homocysteine S-methyltransferase (EC 2.1.1.13), encoded by CM170637_1_4559. KEGG R00946; MetaNetX MNXR101481.
- NAD + Tetrahydrofolate <-> H+ + NADH + Dihydrofolate in the cytosol. 5,6,7,8-Tetrahydrofolate:NAD+ oxidoreductase (EC 1.5.1.3), encoded by CM170637_1_179 or CM170637_1_4960. KEGG R00936; MetaNetX MNXR97402.
- NADP + Tetrahydrofolate <-> H+ + NADPH + Dihydrofolate in the cytosol. 5,6,7,8-Tetrahydrofolate:NADP+ oxidoreductase (EC 1.5.1.3), encoded by CM170637_1_179 or CM170637_1_4960. KEGG R00939; MetaNetX MNXR97401.
- NAD + Dihydrofolate <-> H+ + NADH + Folate in the cytosol. Dihydrofolate:NAD+ oxidoreductase (EC 1.5.1.3), encoded by CM170637_1_179 or CM170637_1_4960. KEGG R02235; MetaNetX MNXR97399.
- H+ + NADPH + Folate -> NADP + Dihydrofolate in the cytosol. Dihydrofolate:NADP+ oxidoreductase (EC 1.5.1.3), encoded by CM170637_1_179 or CM170637_1_4960. KEGG R02236; MetaNetX MNXR97400.
- 2 H+ + 2 NADPH + Folate -> 2 NADP + Tetrahydrofolate in the cytosol. 5,6,7,8-tetrahydrofolate:NADP+ oxidoreductase (EC 1.5.1.3), encoded by CM170637_1_179 or CM170637_1_4960. KEGG R00940; MetaNetX MNXR104810.
- H2O + Glycine + 5-10-Methylenetetrahydrofolate <-> L-Serine + Tetrahydrofolate in the cytosol. 5,10-Methylenetetrahydrofolate:glycine hydroxymethyltransferase (EC 2.1.2.1), encoded by CM170637_1_3794. KEGG R00945; MetaNetX MNXR100142.
- L-Serine + H4MPT -> H2O + Glycine + 5,10-Methylenetetrahydromethanopterin in the cytosol. 5,10-methylenetetrahydromethanopterin:glycine hydroxymethyltransferase (EC 2.1.2.1), encoded by CM170637_1_3794. Closed in the default model.
- NAD + Glycine + Tetrahydrofolate -> CO2 + NADH + NH3 + 5-10-Methylenetetrahydrofolate in the cytosol. glycine synthase (EC 1.4.4.2), encoded by CM170637_1_4096. KEGG R01221; MetaNetX MNXR100330.
- NADP + 5-10-Methylenetetrahydrofolate <-> NADPH + 5-10-Methenyltetrahydrofolate in the cytosol. 5,10-methylenetetrahydrofolate:NADP+ oxidoreductase (EC 1.5.1.5), encoded by CM170637_1_2986. KEGG R01220; MetaNetX MNXR101749.
- H2O + 5-10-Methenyltetrahydrofolate <-> H+ + 10-Formyltetrahydrofolate in the cytosol. 5,10-Methenyltetrahydrofolate 5-hydrolase(decyclizing) (EC 3.5.4.9), encoded by CM170637_1_2986. KEGG R01655; MetaNetX MNXR101748.
- 5-10-Methylenetetrahydrofolate + dUMP -> Dihydrofolate + dTMP in the cytosol. 5,10-Methylenetetrahydrofolate:dUMP C-methyltransferase (EC 2.1.1.45), encoded by CM170637_1_4959. KEGG R02101; MetaNetX MNXR104889.
- 5-10-Methylenetetrahydrofolate + dUMP + FMNH2 <-> H+ + FMN + Tetrahydrofolate + dTMP in the cytosol. TMDSf (EC 2.1.1.45), encoded by CM170637_1_4959.
- 2 H+ + 2 NADH + Folate -> 2 NAD + Tetrahydrofolate in the cytosol. 5,6,7,8-Tetrahydrofolate:NAD+ oxidoreductase (EC 1.5.1.3), encoded by CM170637_1_179 or CM170637_1_4960. KEGG R00937; MetaNetX MNXR104809.
- ATP + 5-Formyltetrahydrofolate -> Phosphate + ADP + 5-10-Methenyltetrahydrofolate in the cytosol. 5-Formyltetrahydrofolate cyclo-ligase (ADP-forming) (EC 6.3.3.2), encoded by CM170637_1_1719. KEGG R02301; MetaNetX MNXR99668.
- 5-Methyltetrahydropteroyltri-L-glutamate + Selenohomocysteine <-> Tetrahydropteroyltri-L-glutamate + Selenomethionine in the cytosol. 5-methyltetrahydropteroyltri-L-glutamate:L-selenohomocysteine Se-methyltransferase (EC 2.1.1.13), encoded by CM170637_1_4559.

Subsystem: N10-formyl-tetrahydrofolate biosynthesis